One subsystem of Lahtvee2016 - Automatically generated model for S. cerevisiae - osmo400_2 (BioModels MODEL1511100013), a genome-scale metabolic model of Saccharomyces cerevisiae: 12 reactions.

reaction | equation | compartment | EC | gene rule | PMID
Hypothetical enzyme | NAD(+) + (S)-1-pyrroline-5-carboxylate + 2 H2O -> NADH + L-glutamate | mitochondria | - | - | -
Delta-1-pyrroline-5-carboxylate dehydrogenase, mitochondrial | NADP(+) + L-glutamate 5-semialdehyde + H2O -> NADPH + L-glutamate | mitochondria | 1.5.1.12 | - | -
Glutamate decarboxylase | L-glutamate -> gamma-aminobutyrate + CO2 | cytosol | 4.1.1.15 | - | -
4-aminobutyrate aminotransferase | gamma-aminobutyrate + 2-oxoglutarate -> succinate semialdehyde + L-glutamate | cytosol | 2.6.1.19 | - | -
NAD-specific glutamate dehydrogenase | NAD(+) + L-glutamate + H2O -> NADH + 2-oxoglutarate + NH3 | cytosol | 1.4.1.2 | - | -
NADP-specific glutamate dehydrogenase 1 | NADPH + 2-oxoglutarate + NH3 -> NADP(+) + L-glutamate + H2O | cytosol | 1.4.1.4 | - | -
Glutamine synthetase | ATP + L-glutamate + NH3 -> ADP + L-glutamine + phosphate | cytosol | 6.3.1.2 | - | -
Glucosamine--fructose-6-phosphate aminotransferase [isomerizing] | L-glutamine + beta-D-fructofuranose 6-phosphate -> L-glutamate + D-glucosamine 6-phosphate | cytosol | 2.6.1.16 | - | -
Glucosamine-6-phosphate deaminase | D-glucosamine 6-phosphate + H2O -> beta-D-fructofuranose 6-phosphate + NH3 | cytosol | 5.3.1.10 | - | -
Glutamate synthase [NADH] | NADH + L-glutamine + 2-oxoglutarate -> NAD(+) + 2 L-glutamate | cytosol | 1.4.1.14 | - | -
Glutaminase A | L-glutamine + H2O -> L-glutamate + NH3 | cytosol | 3.5.1.2 | - | -
Succinate-semialdehyde dehydrogenase [NADP+] | NADP(+) + succinate semialdehyde + H2O -> NADPH + succinate | cytosol | 1.2.1.16 | - | -

Subsystem: Glutamate metabolism (aminosugars metabolism)